One subsystem of Model Exported from COBRA Toolbox (emilpaulitz/PCM), a genome-scale metabolic model of an organism or community that the file does not name: 5 reactions and 8 genes.

- 2 Pyruvate + H+, proton => CO2, carbon dioxide + 2-Acetolactate in the chloroplast. pyruvate:pyruvate acetaldehydetransferase (decarboxylating); (EC 2.2.1.6), encoded by LOC102588606 or LOC102594064 or LOC102595762 or lcl_NW_006239025.1_prot_XP_006348357.1_12911 or lcl_NW_006239292.1_prot_XP_006361740.1_29614.
- NADH + CO2, carbon dioxide + 2 H+, proton + 2-Oxobutanoate <=> NAD+ + D-erythro-3-Methylmalate in the chloroplast. (2R,3S)-3-methylmalate:NAD+ oxidoreductase (EC 1.1.1.85), encoded by LOC102586564 or lcl_NW_006238978.1_prot_XP_006344159.1_7616.
- (R)-2-Methylmalate => H2O, water + 2-Methylmaleate in the chloroplast. (R)-2-methylmalate hydro-lyase (2-methylmaleate-forming) (EC 4.2.1.35), encoded by lcl_NW_006239139.1_prot_XP_006356071.1_22533. Evidence and GPR from Uniprot or BRENDA
- H2O, water + 2-Methylmaleate => D-erythro-3-Methylmalate in the chloroplast. 2-methylmaleate hydratase; (EC 4.2.1.35), encoded by lcl_NW_006239139.1_prot_XP_006356071.1_22533. Evidence and GPR from Uniprot or BRENDA
- H2O, water + Pyruvate + [FA0705] CoA 2:0 [Acetyl coenzyme A] + H+, proton => CoA + (R)-2-Methylmalate in the chloroplast. rxn05109 (EC 2.3.3.21), encoded by unknown gene. Evidence and GPR from Uniprot or BRENDA

Genes: LOC102588606, LOC102594064, LOC102595762, lcl_NW_006239025.1_prot_XP_006348357.1_12911, lcl_NW_006239292.1_prot_XP_006361740.1_29614, LOC102586564, lcl_NW_006238978.1_prot_XP_006344159.1_7616, lcl_NW_006239139.1_prot_XP_006356071.1_22533

Subsystem: C5-Branched dibasic acid metabolism